L-citrulline biosynthesis in an organism or community that the file does not name
Subsystem of miBC2022_Adlercreutzia_agrestimuris_DSM109821-draft (thh32/MiMiC2), a genome-scale metabolic model of an organism or community that the file does not name. It holds 6 reactions and 4 genes.

1. L-Glutamine amidohydrolase, EC 6.3.5.4
   H2O + L-Glutamine -> L-Glutamate + NH3  (cytosol)
   Genes: NODE_4_length_266613_cov_517.360375_201191_203005

2. ATP:L-glutamate 5-phosphotransferase, EC 2.7.2.11
   ATP + L-Glutamate <-> ADP + L-Glutamyl 5-phosphate  (cytosol)
   Genes: NODE_3_length_287758_cov_510.490171_14905_16005

3. L-glutamate-5-semialdehyde:NADP+ 5-oxidoreductase (phosphorylating), EC 1.2.1.41
   H+ + NADPH + L-Glutamyl 5-phosphate -> Phosphate + NADP + L-Glutamate5-semialdehyde  (cytosol)
   Genes: NODE_3_length_287758_cov_510.490171_16062_17345

4. L-Arginine amidinohydrolase, EC 3.5.3.1
   H2O + L-Arginine -> Ornithine + Urea  (cytosol)

5. Carbamoyl-phosphate:L-ornithine carbamoyltransferase, EC 2.1.3.3
   Carbamoylphosphate + Ornithine <-> H+ + Phosphate + Citrulline  (cytosol)
   Genes: NODE_3_length_287758_cov_510.490171_276804_275815

6. (S)-4-Amino-5-oxopentanoate:NADP+ 5-oxidoreductase, EC 1.2.1.41
   NADPH + L-Glutamyl 1-phosphate -> Phosphate + NADP + L-Glutamate1-semialdehyde  (cytosol)
   Genes: NODE_3_length_287758_cov_510.490171_16062_17345